Ascorbate and aldarate metabolism in Bifidobacterium bifidum (metagenomic species pangenome msp_0419)
Subsystem of Gut microbiome atlas model msp_0419, a genome-scale metabolic model of Bifidobacterium bifidum (metagenomic species pangenome msp_0419). It holds 3 reactions.
The model file names no subsystems; reactions are grouped by the subsystem or pathway that their identifiers have in BiGG, VMH, KEGG or MetaCyc, so a group may be only a fragment of its pathway.

reaction | equation | compartment | EC | gene rule | PMID
D-Glucuronolactone:NAD+ oxidoreductase | 2 H2O + NAD + Glucurone => NADH + 3 H+ + D-Glucarate | cytosol | 1.2.1.3 | - | -
rxn07486 | L-Ascorbate + H+ + Protein N-pros-phosphohistidine => Protein histidine + L-Ascorbate 6-phosphate | cytosol | 2.7.1.69 | - | -
L-ascorbate 6-phosphate lactonase | H2O + L-Ascorbate 6-phosphate => 3-keto-L-gulonate-6-phosphate | cytosol | 3.1.1.- | - | -